Leptolyngbya_sp.O-77 (paromita98/RECONSTRUCTION-OF-GENOME-SCALE-METABOLIC-MODEL): 2-methylcitrate cycle II
Organism: an organism or community that the file does not name
5 reactions and 3 genes.

1. Propanoate:CoA ligase (AMP-forming) (rxn00674_c0), EC 6.2.1.17
   ATP + CoA + Propionate → PPi + H+ + AMP + Propionyl-CoA  (cytosol)
   Genes: NZ_AP017367_1_2776860_2778722

2. propanoyl-CoA:oxaloacetate C-propanoyltransferase (thioester-hydrolysing, 1-carboxyethyl-forming) (rxn00679_c0), EC 2.3.3.5, 4.1.3.31
   H2O + Oxaloacetate + Propionyl-CoA → H+ + CoA + 2-Methylcitrate  (cytosol)
   Genes: NZ_AP017367_1_415757_414648

3. ATP:propanoate adenylyltransferase (rxn00986_c0), EC 6.2.1.17
   ATP + Propionate → PPi + Propionyladenylate  (cytosol)
   Genes: NZ_AP017367_1_2776860_2778722

4. Propionyladenylate:CoA propionyltransferase (rxn00675_c0), EC 6.2.1.17
   CoA + Propionyladenylate → H+ + AMP + Propionyl-CoA  (cytosol)
   Genes: NZ_AP017367_1_2776860_2778722

5. (2S,3R)-3-Hydroxybutane-1,2,3-tricarboxylate hydro-lyase (rxn03061_c0), EC 4.2.1.99
   Methylisocitrate ⇌ H2O + cis-2-Methylaconitate  (cytosol)
   Genes: NZ_AP017367_1_398996_396423